A KEGG organism pathway
Organism: Streptococcus suis SC84 (serotype 2) (Prokaryotes > Bacteria > Bacilli > Streptococcus)
The steps and any description are KEGG's general ones. This genome's genes are matched to them by orthology.

Reaction sequence 1 (genes listed for only part of it):
Step 1: D-Glucose 1-phosphate => UDP-glucose. UTP + D-Glucose 1-phosphate <=> Diphosphate + UDP-glucose (R00289, EC 2.7.7.9). Catalysed by UTP--glucose-1-phosphate uridylyltransferase: hasC (SSUSC84_1850).
Step 2: UDP-glucose => Amylose. Reaction R00292. No gene is listed for this step.
Step 3: From the substrate of step 1: D-Glucose 1-phosphate => ADP-glucose. ATP + D-Glucose 1-phosphate <=> Diphosphate + ADP-glucose (R00948, EC 2.7.7.27). Catalysed by glucose-1-phosphate adenylyltransferase: glgC (SSUSC84_0916), glgC (SSUSC84_0917).
Step 4: ADP-glucose => Amylose. ADP-glucose + Amylose <=> ADP + Amylose (R02421, EC 2.4.1.21). Catalysed by starch synthase: glgA (SSUSC84_0918).
Step 5: Amylose <=> Starch (R02110, EC 2.4.1.18). Catalysed by 1,4-alpha-glucan branching enzyme: glgB (SSUSC84_0919).

Reaction sequence 2:
Step 1: Starch => D-Glucose 1-phosphate. Starch + Orthophosphate <=> Amylose + D-Glucose 1-phosphate (R02111, EC 2.4.1.1). Catalysed by glycogen phosphorylase: glgP (SSUSC84_0340); 4-alpha-glucanotransferase: malM (SSUSC84_0339), malQ (SSUSC84_1932); pullulanase: SSUSC84_1938.
Step 2: D-Glucose 1-phosphate <=> D-Glucose 6-phosphate (R08639, EC 5.4.2.2). Catalysed by phosphoglucomutase: pgmA (SSUSC84_0611).

Further reactions:
  D-Glucose => D-Glucose 6-phosphate. ATP + D-Glucose <=> ADP + D-Glucose 6-phosphate (R00299, EC 2.7.1.2). Catalysed by glucokinase: glkA (SSUSC84_0738).
  D-Glucose 6-phosphate <=> D-Fructose 6-phosphate (R00771, EC 5.3.1.9). Catalysed by glucose-6-phosphate isomerase: pgi (SSUSC84_1858).
  alpha,alpha'-Trehalose 6-phosphate => D-Glucose + D-Glucose 6-phosphate. H2O + alpha,alpha'-Trehalose 6-phosphate <=> D-Glucose + D-Glucose 6-phosphate (R00837, EC 3.2.1.93). Catalysed by trehalose-6-phosphate hydrolase: treA (SSUSC84_0205).
  alpha,alpha-Trehalose => alpha,alpha'-Trehalose 6-phosphate. alpha,alpha-Trehalose + Protein N(pi)-phospho-L-histidine <=> alpha,alpha'-Trehalose 6-phosphate + Protein histidine (R02780, EC 2.7.1.201). Catalysed by trehalose PTS system EIIBC or EIIBCA component: SSUSC84_0206.
  Cellobiose => D-Glucose. Cellobiose + H2O <=> 2 D-Glucose (R00306, EC 3.2.1.21). Catalysed by beta-glucosidase: SSUSC84_1945, SSUSC84_1947.
  Cellobiose => 6-Phospho-beta-D-glucosyl-(1,4)-D-glucose. Protein N(pi)-phospho-L-histidine + Cellobiose <=> Protein histidine + 6-Phospho-beta-D-glucosyl-(1,4)-D-glucose (R11172, EC 2.7.1.205). Catalysed by cellobiose PTS system EIIA component: SSUSC84_1879, SSUSC84_0630; cellobiose PTS system EIIB component: SSUSC84_1880, SSUSC84_0631; cellobiose PTS system EIIC component: SSUSC84_1877, SSUSC84_0632, SSUSC84_0190.
  6-Phospho-beta-D-glucosyl-(1,4)-D-glucose => D-Glucose 6-phosphate + D-Glucose. 6-Phospho-beta-D-glucosyl-(1,4)-D-glucose + H2O <=> D-Glucose + D-Glucose 6-phosphate (R00839, EC 3.2.1.86). Catalysed by 6-phospho-beta-glucosidase: SSUSC84_1884; 6-phospho-beta-glucosidase: SSUSC84_1338, SSUSC84_1883, SSUSC84_0168.
  Cellodextrin => Cellobiose + D-Glucose. Cellodextrin + (n-2) H2O <=> (n-2) D-Glucose + Cellobiose (R02887, EC 3.2.1.21). Catalysed by beta-glucosidase: SSUSC84_1945, SSUSC84_1947.
  Maltose => Maltose 6'-phosphate. Protein N(pi)-phospho-L-histidine + Maltose <=> Protein histidine + Maltose 6'-phosphate (R04111, EC 2.7.1.208). Catalysed by maltose PTS system EIICB or EIICBA component: SSUSC84_0343.
  Maltose 6'-phosphate => Maltose. Maltose 6'-phosphate + H2O <=> Maltose + Orthophosphate (R10486, EC 3.1.3.90). Catalysed by maltose 6'-phosphate phosphatase: SSUSC84_0342.
  Maltose => D-Glucose + Amylose. Amylose + n D-Glucose <=> n Maltose (R05196, EC 2.4.1.25). Catalysed by 4-alpha-glucanotransferase: malM, malQ.
  Sucrose => D-Glucose + D-Fructose. Sucrose + H2O <=> D-Fructose + D-Glucose (R00801, EC 3.2.1.26). Catalysed by beta-fructofuranosidase: scrB (SSUSC84_1644), SSUSC84_1202.
  D-Fructose => D-Fructose 6-phosphate. ATP + D-Fructose <=> ADP + D-Fructose 6-phosphate (R00760, EC 2.7.1.4). Catalysed by fructokinase: scrK (SSUSC84_1642).
  Sucrose <=> D-Fructose + D-Glucose 1-phosphate. Sucrose + Orthophosphate <=> D-Fructose + D-Glucose 1-phosphate (R00803, EC 2.4.1.7). Catalysed by sucrose phosphorylase: SSUSC84_1399.
  Sucrose => Sucrose 6-phosphate. Sucrose + Protein N(pi)-phospho-L-histidine <=> Sucrose 6-phosphate + Protein histidine (R00811, EC 2.7.1.211). Catalysed by sucrose PTS system EIIBCA or EIIBC component: SSUSC84_1747, scrA (SSUSC84_1643).
  Sucrose 6-phosphate => D-Fructose + D-Glucose 6-phosphate. Sucrose 6-phosphate + H2O <=> D-Fructose + D-Glucose 6-phosphate (R03921, EC 3.2.1.26). Catalysed by beta-fructofuranosidase: scrB, SSUSC84_1202.
  beta-D-Glucoside => D-Glucose. beta-D-Glucoside + H2O <=> D-Glucose + ROH (R03527, EC 3.2.1.21). Catalysed by beta-glucosidase: SSUSC84_1945, SSUSC84_1947.

Name of this pathway: Starch and sucrose metabolism - Streptococcus suis SC84 (serotype 2)
KEGG pathway sss00500
Class: Metabolism > Carbohydrate metabolism

Modules complete in this genome:
  Glycogen degradation, glycogen => glucose-6P (M00855)
  Glycogen biosynthesis, glucose-1P => glycogen/starch (M00854)
